lane122s000604_bin.2.o (franciscozorrilla/soil_auxo): Nitrogen metabolism
Organism: an organism or community that the file does not name
5 reactions and 2 genes.
The model file names no subsystems; reactions are grouped by the subsystem or pathway that their identifiers have in BiGG, VMH, KEGG or MetaCyc, so a group may be only a fragment of its pathway.

1. Allantoinase (ALLTN), EC 3.5.2.5
   Allantoin + H2O -> Allantoate + H+  (cytosol)
   Rhea 30819, 30820; MetaNetX MNXR95769

2. Carbamate kinase (CBMKr), EC 2.7.2.2
   ATP + CO2 + Ammonium <-> ADP + Carbamoyl phosphate + 2 H+  (cytosol)
   Genes: k141_35837_flag_1_multi_1_0000_len_2617_4
   Rhea 10152, 10153; KEGG R00150; MetaNetX MNXR96482

3. Glycine cleavage system, cytosol (GLYCL_2), EC 1.4.4.2, 1.8.1.4, 2.1.2.10
   CO2 + 5,10-Methylenetetrahydrofolate + NADH + Ammonium -> Glycine + NAD+ + 5,6,7,8-Tetrahydrofolate  (cytosol)
   Genes: k141_204060_flag_1_multi_4_0000_len_2503_2
   Rhea 27758, 27759; KEGG R01221; MetaNetX MNXR100330

4. Nitrite Reductase (Ubiquinole-8, periplasm) (NTRIR3pp)
   2 H+ [periplasm] + Nitrite [periplasm] + 3 Ubiquinol-8 [cytosol] -> 2 H2O [periplasm] + Ammonium [periplasm] + 3 Ubiquinone-8 [cytosol]
   Rhea 29155, 29156; MetaNetX MNXR102064

5. Ureidoglycolate hydrolase (UGLYCH), EC 3.5.1.116, 3.5.3.19
   H2O + 2 H+ + (-)-Ureidoglycolate -> CO2 + Glyoxylate + 2 Ammonium  (cytosol)
   Rhea 19809, 19810; KEGG R00469; MetaNetX MNXR105091